Naphthalene degradation - Prochlorococcus marinus AS9601
KEGG pathway pmb00626
Organism: Prochlorococcus marinus AS9601 (Prokaryotes > Bacteria > Cyanobacteriota > Prochlorococcus)
The steps and any description are KEGG's general ones. This genome's genes are matched to them by orthology.
Class: Metabolism > Xenobiotics biodegradation and metabolism

Reactions
- 1-Hydroxymethylnaphthalene => 1-Naphthaldehyde. 1-Hydroxymethylnaphthalene + NAD+ <=> 1-Naphthaldehyde + NADH + H+ (R06917, EC 1.1.1.1). Catalysed by S-(hydroxymethyl)glutathione dehydrogenase / alcohol dehydrogenase: adhC (A9601_14521).
- (2-Naphthyl)methanol => 2-Naphthaldehyde. (2-Naphthyl)methanol + NAD+ <=> 2-Naphthaldehyde + NADH + H+ (R06927, EC 1.1.1.1). Catalysed by S-(hydroxymethyl)glutathione dehydrogenase / alcohol dehydrogenase: adhC.
